One subsystem of Achromobacter xylosoxidans GCA_001038045.1 (cristalzucsd/Achromobacter_xylosoxidans), a genome-scale metabolic model of Achromobacter xylosoxidans: 191 reactions and 157 genes (part 2 of 2).
The model file names no subsystems; reactions are grouped by the subsystem or pathway that their identifiers have in BiGG, VMH, KEGG or MetaCyc, so a group may be only a fragment of its pathway.

- 3 H2O + GTP → 2 H+ + Diphosphate + Formate + 2,5-Diamino-6-(ribosylamino)-4-(3H)-pyrimidinone 5'-phosphate in the cytoplasm. GTP cyclohydrolase II (25drapp) (EC 3.5.4.25), encoded by G_KMJ90682__46__1.
- H+ + H2O + 2,5-Diamino-6-(ribosylamino)-4-(3H)-pyrimidinone 5'-phosphate → 5-Amino-6-(5'-phosphoribosylamino)uracil + Ammonium in the cytoplasm. Diaminohydroxyphosphoribosylaminopryrimidine deaminase (25drapp) (EC 3.5.4.26), encoded by G_KMJ87867__46__1.
- H+ + 5-Amino-6-(5'-phosphoribosylamino)uracil + Nicotinamide adenine dinucleotide phosphate - reduced → Nicotinamide adenine dinucleotide phosphate + 5-Amino-6-(5'-phosphoribitylamino)uracil in the cytoplasm. 5-amino-6-(5-phosphoribosylamino)uracil reductase (EC 1.1.1.193), encoded by G_KMJ87867__46__1.
- H2O + 5-Amino-6-(5'-phosphoribitylamino)uracil → Phosphate + 4-(1-D-Ribitylamino)-5-aminouracil in the cytoplasm. Pyrimidine phosphatase (EC 3.1.3.104, 3.1.3.-), no gene assigned.
- Chorismate + L-Glutamine → L-Glutamate + 4-amino-4-deoxychorismate in the cytoplasm. 4-amino-4-deoxychorismate synthase (EC 2.6.1.85), encoded by G_KMJ88674__46__1 and (G_KMJ89441__46__1 or G_KMJ89441__46__1).
- 4-amino-4-deoxychorismate → H+ + Pyruvate + 4-Aminobenzoate in the cytoplasm. 4-aminobenzoate synthase (EC 4.1.3.38), encoded by G_KMJ89442__46__1.
- 6-hydroxymethyl-dihydropterin pyrophosphate + 4-Aminobenzoate → Diphosphate + Dihydropteroate in the cytoplasm. Dihydropteroate synthase (EC 2.5.1.15), encoded by G_KMJ88068__46__1.
- ATP + L-Glutamate + Dihydropteroate → H+ + ADP + Phosphate + 7,8-Dihydrofolate in the cytoplasm. Dihydrofolate synthase (EC 6.3.2.12, 6.3.2.17), encoded by G_KMJ89142__46__1.
- H+ + Nicotinamide adenine dinucleotide phosphate - reduced + 7,8-Dihydrofolate ⇌ 5,6,7,8-Tetrahydrofolate + Nicotinamide adenine dinucleotide phosphate in the cytoplasm. Dihydrofolate reductase (EC 1.5.1.3), encoded by G_KMJ90741__46__1.
- H2O + 4-aminobenzoyl-glutamate ⇌ L-Glutamate + 4-Aminobenzoate in the cytoplasm. P-aminobenzoyl-glutamate hydrolase, encoded by G_KMJ90335__46__1.
- ATP + L-Glutamate + TRNA (Glu) → L-Glutamyl-tRNA(Glu) + Diphosphate + AMP in the cytoplasm. Glutamyl-tRNA synthetase (EC 6.1.1.17, 6.1.1.24), encoded by G_KMJ87784__46__1.
- H+ + L-Glutamyl-tRNA(Glu) + Nicotinamide adenine dinucleotide phosphate - reduced → L-Glutamate 1-semialdehyde + Nicotinamide adenine dinucleotide phosphate + TRNA (Glu) in the cytoplasm. Glutamyl-tRNA reductase (EC 1.2.1.70), encoded by G_KMJ90986__46__1.
- L-Glutamate 1-semialdehyde ⇌ 5-Amino-4-oxopentanoate in the cytoplasm. Glutamate-1-semialdehyde aminotransferase (EC 5.4.3.8), encoded by G_KMJ87360__46__1.
- 2 5-Amino-4-oxopentanoate → H+ + 2 H2O + Porphobilinogen in the cytoplasm. Porphobilinogen synthase (EC 4.2.1.24), encoded by G_KMJ88248__46__1.
- H2O + 4 Porphobilinogen → 4 Ammonium + Hydroxymethylbilane in the cytoplasm. Hydroxymethylbilane synthase (EC 2.5.1.61, 4.3.1.8), encoded by G_KMJ90398__46__1.
- Hydroxymethylbilane → Uroporphyrinogen III + H2O in the cytoplasm. Uroporphyrinogen-III synthase (EC 4.2.1.75), encoded by G_KMJ90399__46__1.
- 4 H+ + Uroporphyrinogen III → Coproporphyrinogen III + 4 CO2 in the cytoplasm. Uroporphyrinogen decarboxylase (uroporphyrinogen III) (EC 4.1.1.37), encoded by G_KMJ88587__46__1.
- 2 S-Adenosyl-L-methionine + Coproporphyrinogen III → 2 L-Methionine + 2 5'-Deoxyadenosine + Protoporphyrinogen IX + 2 CO2 in the cytoplasm. Oxygen Independent coproporphyrinogen-III oxidase (EC 1.3.98.3, 1.3.99.22), encoded by G_KMJ87452__46__1.
- 1.5 O2 + Protoporphyrinogen IX → Protoporphyrin + 3 H2O in the cytoplasm. Protoporphyrinogen oxidase (aerobic) (EC 1.3.3.4), encoded by G_KMJ92006__46__1.
- 3 Fumarate + Protoporphyrinogen IX → Protoporphyrin + 3 Succinate in the cytoplasm. Protoporphyrinogen oxidase (anaerobic) (EC 1.3.3.4), no gene assigned.
- 2 H+ + O2 + Coproporphyrinogen III → 2 H2O + Protoporphyrinogen IX + 2 CO2 in the cytoplasm. Coproporphyrinogen oxidase (O2 required) (EC 1.3.3.3), encoded by G_KMJ87745__46__1.
- 2 S-Adenosyl-L-methionine + Uroporphyrinogen III → H+ + Dihydrosirohydrochlorin + 2 S-Adenosyl-L-homocysteine in the cytoplasm. Uroporphyrinogen methyltransferase (EC 2.1.1.107), encoded by G_KMJ87892__46__1 or G_KMJ90400__46__1.
- Nicotinamide adenine dinucleotide + Dihydrosirohydrochlorin → H+ + Sirohydrochlorin + Nicotinamide adenine dinucleotide - reduced in the cytoplasm. Sirohydrochlorin dehydrogenase (NAD) (EC 1.3.1.76), encoded by G_KMJ87892__46__1.
- 2-Oxo-3-hydroxy-4-phosphobutanoate + L-Glutamate ⇌ 2-Oxoglutarate + O-Phospho-4-hydroxy-L-threonine in the cytoplasm. O-Phospho-4-hydroxy-L-threonine:2-oxoglutarate aminotransferase (EC 2.6.1.52), encoded by G_KMJ90264__46__1.
- L-Cysteine + ATP + L-Glutamate → H+ + ADP + Phosphate + Gamma-L-Glutamyl-L-cysteine in the cytoplasm. Gamma-glutamylcysteine synthetase (EC 6.3.2.2), encoded by G_KMJ88532__46__1.
- ATP + Glycine + Gamma-L-Glutamyl-L-cysteine → H+ + Reduced glutathione + ADP + Phosphate in the cytoplasm. Glutathione synthetase (EC 6.3.2.3), encoded by G_KMJ87457__46__1.
- H+ + Nicotinamide adenine dinucleotide - reduced + Flavin adenine dinucleotide oxidized → Flavin adenine dinucleotide reduced + Nicotinamide adenine dinucleotide in the cytoplasm. FAD reductase (EC 1.5.1.37, 1.5.1.36, 1.5.1.45), encoded by G_KMJ87706__46__1.
- ATP + GTP → H+ + Guanosine 3'-diphosphate 5'-triphosphate + AMP in the cytoplasm. GTP diphosphokinase (EC 2.7.6.5), encoded by G_KMJ90112__46__1.
- Guanosine 3'-diphosphate 5'-triphosphate + H2O → H+ + Phosphate + Guanosine 3',5'-bis(diphosphate) in the cytoplasm. Guanosine-5'-triphosphate,3'-diphosphate diphosphatase (EC 3.6.1.40, 3.6.1.11), encoded by G_KMJ88065__46__1 or G_KMJ88065__46__1.
- H2O + Guanosine 3',5'-bis(diphosphate) → GDP + Diphosphate in the cytoplasm. Guanosine-3',5'-bis(diphosphate) 3'-diphosphatase (EC 3.1.7.2), encoded by G_KMJ88948__46__1.
- Guanosine 3'-diphosphate 5'-triphosphate + H2O → Diphosphate + GTP in the cytoplasm. Guanosine 3'-diphosphate 5'-triphosphate 3'-diphosphatase (EC 3.1.7.2), encoded by G_KMJ88948__46__1.
- Apoprotein + Coenzyme A → H+ + Adenosine 3',5'-bisphosphate + Acyl carrier protein in the cytoplasm. Acyl-carrier protein synthase (EC 2.7.8.7), encoded by G_KMJ92598__46__1.
- H+ + L-Aspartate → Beta-Alanine + CO2 in the cytoplasm. Aspartate 1-decarboxylase (EC 4.1.1.15, 4.1.1.11), encoded by G_KMJ87707__46__1.
- Beta-Alanine + ATP + (R)-Pantoate → H+ + (R)-Pantothenate + Diphosphate + AMP in the cytoplasm. Pantothenate synthase (EC 6.3.2.1), encoded by G_KMJ88447__46__1.
- (R)-Pantothenate + ATP → H+ + ADP + D-4'-Phosphopantothenate in the cytoplasm. Pantothenate kinase (EC 2.7.1.33), encoded by G_KMJ88321__46__1.
- CTP + L-Cysteine + D-4'-Phosphopantothenate → H+ + Diphosphate + CMP + N-((R)-4-Phosphopantothenoyl)-L-cysteine in the cytoplasm. Phosphopantothenate-cysteine ligase (EC 6.3.2.5), encoded by G_KMJ91929__46__1.
- H+ + N-((R)-4-Phosphopantothenoyl)-L-cysteine → Pantetheine 4'-phosphate + CO2 in the cytoplasm. Phosphopantothenoylcysteine decarboxylase (EC 4.1.1.36), encoded by G_KMJ91929__46__1.
- H+ + Pantetheine 4'-phosphate + ATP → Diphosphate + Dephospho-CoA in the cytoplasm. Pantetheine-phosphate adenylyltransferase (EC 2.7.7.3), encoded by G_KMJ90691__46__1.
- ATP + Dephospho-CoA → H+ + ADP + Coenzyme A in the cytoplasm. Dephospho-CoA kinase (EC 2.7.1.24), encoded by G_KMJ88443__46__1.
- Ammonium + ATP + Deamino-NAD+ → H+ + Nicotinamide adenine dinucleotide + Diphosphate + AMP in the cytoplasm. NAD synthase (nh3) (EC 6.3.5.1, 6.3.1.5), encoded by G_KMJ89279__46__1.
- 1-deoxy-D-xylulose + ATP → H+ + ADP + 1-deoxy-D-xylulose 5-phosphate in the cytoplasm. 1-Deoxy-D-xylulose kinase (EC 2.7.1), encoded by G_KMJ88451__46__1.
- ATP + Thiamin → H+ + ADP + Thiamin monophosphate in the cytoplasm. Thiamine kinase (EC 2.7.1.89), encoded by G_KMJ87353__46__1 or G_KMJ88381__46__1.
- H2O + GTP → H+ + 2-Amino-4-hydroxy-6-(erythro-1,2,3-trihydroxypropyl)dihydropteridine triphosphate + Formate in the cytoplasm. GTP cyclohydrolase I (EC 3.5.4.16), encoded by G_KMJ90359__46__1 or G_KMJ90359__46__1 or G_KMJ91461__46__1.
- H2O + 2-Amino-4-hydroxy-6-(erythro-1,2,3-trihydroxypropyl)dihydropteridine triphosphate → H+ + Dihydroneopterin monophosphate + Diphosphate in the cytoplasm. Dihydroneopterin triphosphate pyrophosphatase (EC 3.6.1.67), encoded by G_KMJ88430__46__1.
- Dihydroneopterin monophosphate + H2O → Phosphate + Dihydroneopterin in the cytoplasm. Dihydroneopterin monophosphate dephosphorylase (EC 3.6.1.-), no gene assigned.
- Dihydroneopterin ⇌ Dihydromonapterin in the cytoplasm. Dihydroneopterin epimerase, encoded by G_KMJ88672__46__1.
- Dihydroneopterin ⇌ 6-hydroxymethyl dihydropterin + Glycolaldehyde in the cytoplasm. Dihydroneopterin aldolase reversible (EC 4.1.2.25), encoded by G_KMJ88672__46__1.
- ATP + 6-hydroxymethyl dihydropterin → H+ + 6-hydroxymethyl-dihydropterin pyrophosphate + AMP in the cytoplasm. 6-hydroxymethyl-dihydropterin pyrophosphokinase (EC 2.7.6.3), encoded by G_KMJ89486__46__1.
- H2O + 2-Amino-4-hydroxy-6-(erythro-1,2,3-trihydroxypropyl)dihydropteridine triphosphate → H+ + Inorganic triphosphate + 6-carboxy-5,6,7,8-tetrahydropterin + Acetaldehyde in the cytoplasm. 6-carboxy-5,6,7,8-tetrahydropterin synthase (EC 4.1.2.50), encoded by G_KMJ91482__46__1.
- H+ + Cob(I)alamin + ATP ⇌ Adenosylcobalamin + Inorganic triphosphate in the cytoplasm. Cob(I)alamin adenosyltransferase (EC 2.5.1.17), encoded by G_KMJ88335__46__1.
- H+ + ATP + Cobinamide ⇌ Inorganic triphosphate + Adenosyl cobinamide in the cytoplasm. Cobinamide adenyltransferase (EC 2.5.1.17), encoded by G_KMJ88335__46__1.
- ATP + Adenosyl cobinamide → H+ + ADP + Adenosyl cobinamide phosphate in the cytoplasm. Adenosyl cobinamide kinase (EC 2.7.1.156), encoded by G_KMJ88259__46__1.
- ATP + GDP → H+ + Guanosine 3',5'-bis(diphosphate) + AMP in the cytoplasm. GDP diphosphokinase (EC 2.7.6.5), encoded by G_KMJ90112__46__1.
- Nicotinamide adenine dinucleotide phosphate + H2O → Nicotinamide adenine dinucleotide + Phosphate in the cytoplasm. NADP phosphatase (EC 3.1.3.2, 3.1.3.-, 3.1.3.1), encoded by G_KMJ92818__46__1.
- Nicotinamide adenine dinucleotide + D-Erythrose 4-phosphate + H2O ⇌ 2 H+ + Nicotinamide adenine dinucleotide - reduced + 4-Phospho-D-erythronate in the cytoplasm. Erythrose 4-phosphate dehydrogenase (EC 1.2.1.72), encoded by G_KMJ88184__46__1.
- Nicotinamide adenine dinucleotide + 4-Phospho-D-erythronate ⇌ H+ + 2-Oxo-3-hydroxy-4-phosphobutanoate + Nicotinamide adenine dinucleotide - reduced in the cytoplasm. Erythronate 4-phosphate (4per) dehydrogenase (EC 1.1.1.290), encoded by G_KMJ89686__46__1 or G_KMJ88616__46__1 or G_KMJ88525__46__1 or G_KMJ88507__46__1 or G_KMJ87583__46__1 or G_KMJ88931__46__1 or G_KMJ91220__46__1 or G_KMJ91719__46__1 or G_KMJ91990__46__1 or G_KMJ92043__46__1.
- H+ + Nicotinamide adenine dinucleotide phosphate - reduced + Flavin adenine dinucleotide oxidized → Flavin adenine dinucleotide reduced + Nicotinamide adenine dinucleotide phosphate in the cytoplasm. FAD reductase (EC 1.5.1.45, 1.5.1.30), encoded by G_KMJ88197__46__1.
- H2O + Reduced glutathione → Cys Gly + L-Glutamate in the periplasm. Glutathione hydralase (periplasmic) (EC 3.4.19.13), encoded by G_KMJ89472__46__1.
- S-Adenosyl-L-methionine + 2-Demethylmenaquinol 8 → H+ + S-Adenosyl-L-homocysteine + Menaquinol 8 in the cytoplasm. S-adenosylmethione:2-demthylmenaquinole methyltransferase (menaquinone 8) (EC 2.1.1.163), encoded by G_KMJ88499__46__1.
- Ammonium + ATP + 7-deaza-7-carboxyguanine → 7-cyano-7-carbaguanine + H+ + ADP + Phosphate + H2O in the cytoplasm. 7-cyano-7-carbaguanine synthase (EC 6.3.4.20), encoded by G_KMJ90940__46__1.
- 7-cyano-7-carbaguanine + 3 H+ + 2 Nicotinamide adenine dinucleotide phosphate - reduced → 7-aminomethyl-7-deazaguanine + 2 Nicotinamide adenine dinucleotide phosphate in the cytoplasm. 7-cyano-7-deazaguanine reductase (EC 1.7.1.13), encoded by G_KMJ92590__46__1.
- 4 H+ + SufBCD with bound [4Fe-4S] cluster → SufBCD scaffold complex + [4Fe-4S] iron-sulfur cluster in the cytoplasm. SUF [4Fe-4S] Transfer, encoded by G_KMJ91872__46__1.
- H+ + Octanoyl-ACP (n-C8:0ACP) → Octanoate (protein bound) + Acyl carrier protein in the cytoplasm. Lipoyl(octanoyl) transferase, encoded by G_KMJ88331__46__1.
- ATP + Lipoate → Diphosphate + Lipoyl-AMP in the cytoplasm. Lipoate-ATP adenylate transferase (EC 6.3.1.20, 2.7.7.63), encoded by G_KMJ89088__46__1.
- H+ + O-Succinylbenzoyl-CoA → H2O + 1,4-dihydroxy-2-napthoyl-CoA in the cytoplasm. 1,4-dihydroxy-2-napthoyl-CoA synthase, encoded by G_KMJ88805__46__1.
- H2O + 1,4-dihydroxy-2-napthoyl-CoA → H+ + 1,4-Dihydroxy-2-naphthoate + Coenzyme A in the cytoplasm. 1,4-dihydroxy-2-napthoyl-CoA thioesterase, encoded by G_KMJ87590__46__1.
- L-Tyrosine + S-Adenosyl-L-methionine + Nicotinamide adenine dinucleotide phosphate - reduced → H+ + P-Cresol + L-Methionine + 5'-Deoxyadenosine + Nicotinamide adenine dinucleotide phosphate + Dehydroglycine in the cytoplasm. Tyrosine lyase (EC 4.1.99.19), encoded by G_KMJ88490__46__1.
- ATP + 4-Hydroxy-L-threonine → H+ + ADP + O-Phospho-4-hydroxy-L-threonine in the cytoplasm. 4-Hydroxy-L-threonine kinase (EC 2.7.1), no gene assigned.
- Nicotinamide adenine dinucleotide + 5-amino-1-(5-phospho-D-ribosyl)imidazole + H2O → 3 H+ + 4-Amino-2-methyl-5-phosphomethylpyrimidine + Nicotinamide adenine dinucleotide - reduced + 2 Formate in the cytoplasm. 4-amino-2-methyl-5-phosphomethylpyrimidine synthetase, encoded by G_KMJ91024__46__1.
- 3-Methyl-2-oxobutanoate + 5,10-Methylenetetrahydrofolate + H2O → 5,6,7,8-Tetrahydrofolate + 2-Dehydropantoate in the cytoplasm. 3-methyl-2-oxobutanoate hydroxymethyltransferase (EC 2.1.2.11), encoded by G_KMJ89902__46__1.
- H+ + 2-Dehydropantoate + Nicotinamide adenine dinucleotide phosphate - reduced → Nicotinamide adenine dinucleotide phosphate + (R)-Pantoate in the cytoplasm. 2-dehydropantoate 2-reductase (EC 1.1.1.169), encoded by G_KMJ89707__46__1.
- Chorismate → 4-Hydroxybenzoate + Pyruvate in the cytoplasm. Chorismate pyruvate lyase (EC 4.1.3.40), encoded by G_KMJ89274__46__1.
- H+ + L-Serine + ATP ⇌ Diphosphate + L-seryl-AMP in the cytoplasm. (L-seryl)adenylate synthase, encoded by G_KMJ92116__46__1.
- H+ + Nicotinamide adenine dinucleotide phosphate - reduced + D-biotin d-sulfoxide → Nicotinamide adenine dinucleotide phosphate + H2O + Biotin in the cytoplasm. Biotin sulfoxide reductase (EC 1.-.-.-), encoded by G_KMJ90577__46__1.
- H+ + Nicotinamide adenine dinucleotide - reduced + D-biotin d-sulfoxide → Nicotinamide adenine dinucleotide + H2O + Biotin in the cytoplasm. Biotin sulfoxide reductase, encoded by G_KMJ88770__46__1.
- S-Adenosyl-L-methionine + Malonyl CoA → Malonyl-CoA methyl ester + S-Adenosyl-L-homocysteine in the cytoplasm. Malonyl-CoA methyltransferase, encoded by G_KMJ92585__46__1.
- H+ + Malonyl-CoA methyl ester + Malonyl-[acyl-carrier protein] → 3-Oxo-glutaryl-[acyl-carrier protein] methyl ester + Coenzyme A + CO2 in the cytoplasm. 3-Oxo-glutaryl-[ACP] methyl ester synthase, encoded by G_KMJ90128__46__1.
- H+ + 3-Oxo-glutaryl-[acyl-carrier protein] methyl ester + Nicotinamide adenine dinucleotide phosphate - reduced → 3-Hydroxyglutaryl-[acyl-carrier protein] methyl ester + Nicotinamide adenine dinucleotide phosphate in the cytoplasm. 3-Oxo-glutaryl-[ACP] methyl ester reductase, encoded by G_KMJ90130__46__1.
- 3-Hydroxyglutaryl-[acyl-carrier protein] methyl ester → Enoylglutaryl-[acyl-carrier protein] methyl ester + H2O in the cytoplasm. 3-Oxo-glutaryl-[ACP] methyl ester dehydratase (EC 4.2.1.59), encoded by G_KMJ88853__46__1 or G_KMJ89122__46__1.
- H+ + Enoylglutaryl-[acyl-carrier protein] methyl ester + Nicotinamide adenine dinucleotide phosphate - reduced → Glutaryl-[acyl-carrier protein] methyl ester + Nicotinamide adenine dinucleotide phosphate in the cytoplasm. Enoylglutaryl-[ACP] methyl ester reductase (EC 1.3.1.10), encoded by G_KMJ88180__46__1.
- H+ + Glutaryl-[acyl-carrier protein] methyl ester + Malonyl-[acyl-carrier protein] → 3-Oxo-pimeloyl-[acyl-carrier protein] methyl ester + CO2 + Acyl carrier protein in the cytoplasm. 3-Oxo-pimeloyl-[ACP] methyl ester synthase, encoded by G_KMJ90132__46__1.
- H+ + 3-Oxo-pimeloyl-[acyl-carrier protein] methyl ester + Nicotinamide adenine dinucleotide phosphate - reduced → 3-Hydroxypimeloyl-[acyl-carrier protein] methyl ester + Nicotinamide adenine dinucleotide phosphate in the cytoplasm. 3-Oxo-pimeloyl-[ACP] methyl ester reductase, encoded by G_KMJ90130__46__1.
- 3-Hydroxypimeloyl-[acyl-carrier protein] methyl ester → Enoylpimeloyl-[acyl-carrier protein] methyl ester + H2O in the cytoplasm. 3-Oxo-pimeloyl-[ACP] methyl ester dehydratase (EC 4.2.1.59), encoded by G_KMJ88853__46__1 or G_KMJ89122__46__1.
- H+ + Enoylpimeloyl-[acyl-carrier protein] methyl ester + Nicotinamide adenine dinucleotide phosphate - reduced → Pimeloyl-[acyl-carrier protein] methyl ester + Nicotinamide adenine dinucleotide phosphate in the cytoplasm. Enoylpimeloyl-[ACP] methyl ester reductase (EC 1.3.1.10), encoded by G_KMJ88180__46__1.
- Pimeloyl-[acyl-carrier protein] methyl ester + H2O → Pimeloyl-[acyl-carrier protein] + Methanol in the cytoplasm. Pimeloyl-[ACP] methyl ester esterase (EC 3.1.1.85), encoded by G_KMJ92584__46__1.
- 2-succinyl-5-enolpyruvyl-6-hydroxy-3-cyclohexene-1-carboxylate → 2-Succinyl-6-hydroxy-2,4-cyclohexadiene-1-carboxylate + Pyruvate in the cytoplasm. 2-succinyl-6-hydroxy-2,4-cyclohexadiene 1-carboxylate synthase (EC 4.2.99.20), encoded by G_KMJ87511__46__1.
- 2-Succinyl-6-hydroxy-2,4-cyclohexadiene-1-carboxylate → O-Succinylbenzoate + H2O in the cytoplasm. O-succinylbenzoate-CoA synthase (EC 4.2.1.113), encoded by G_KMJ91390__46__1.
- Nicotinamide adenine dinucleotide + H2O → H+ + ADPribose + Nicotinamide in the cytoplasm. NAD nucleosidase (EC 3.5.1.-, 3.2.2.5, 3.2.2.6), encoded by G_KMJ88479__46__1.
- Nicotinamide + H2O → Ammonium + Nicotinate in the cytoplasm. Nicotinamidase (EC 3.5.1.19), encoded by G_KMJ88266__46__1.
- ATP + H2O + 5-Phospho-alpha-D-ribose 1-diphosphate + Nicotinate → ADP + Phosphate + Diphosphate + Nicotinate D-ribonucleotide in the cytoplasm. Nicotinic acid mononucleotide pyrophosphorylase (EC 6.3.4.21), encoded by G_KMJ90108__46__1.
- ATP + 4-Methyl-5-(2-hydroxyethyl)-thiazole → H+ + ADP + 4-Methyl-5-(2-phosphoethyl)-thiazole in the cytoplasm. Hydroxyethylthiazole kinase (EC 2.7.1.50), encoded by G_KMJ91839__46__1.
- L-Aspartate + O2 → H+ + Hydrogen peroxide + Iminoaspartate in the cytoplasm. L-aspartate oxidase (EC 1.4.3.16), encoded by G_KMJ89896__46__1 or G_KMJ89896__46__1.
- Dihydroxyacetone phosphate + Iminoaspartate → Quinolinate + Phosphate + 2 H2O in the cytoplasm. Quinolinate synthase (EC 2.5.1.72), encoded by G_KMJ89970__46__1.
- 2 H+ + Quinolinate + 5-Phospho-alpha-D-ribose 1-diphosphate → Diphosphate + Nicotinate D-ribonucleotide + CO2 in the cytoplasm. Nicotinate-nucleotide diphosphorylase (carboxylating) (EC 2.4.2.19), encoded by G_KMJ87639__46__1.
- L-Aspartate + Fumarate → H+ + Iminoaspartate + Succinate in the cytoplasm. L-aspartate oxidase (EC 1.5.99), encoded by G_KMJ89896__46__1 or G_KMJ89896__46__1.
- L-Aspartate + Ubiquinone-8 → H+ + Ubiquinol-8 + Iminoaspartate in the cytoplasm. L-aspartate oxidase, encoded by G_KMJ89896__46__1 or G_KMJ89896__46__1.
- H2O + GTP → Cyclic pyranopterin monophosphate + Diphosphate in the cytoplasm. Cyclic pyranopterin monophosphate synthase (EC 4.1.99.18), encoded by G_KMJ92709__46__1 and G_KMJ87921__46__1.

Subsystem: Cofactor and Prosthetic Group Biosynthesis